Leptolyngbya_sp.O-77 (paromita98/RECONSTRUCTION-OF-GENOME-SCALE-METABOLIC-MODEL): L-leucine degradation I
Organism: an organism or community that the file does not name
4 reactions and 2 genes.

1. L-Leucine:2-oxoglutarate aminotransferase, EC 2.6.1.42
   2-Oxoglutarate + L-Leucine ⇌ L-Glutamate + 4MOP  (cytosol)
   Genes: NZ_AP017367_1_1129919_1129038

2. L-Valine:2-oxoglutarate aminotransferase, EC 2.6.1.42
   2-Oxoglutarate + L-Valine ⇌ L-Glutamate + 3-Methyl-2-oxobutanoate  (cytosol)
   Genes: NZ_AP017367_1_1129919_1129038

3. L-Isoleucine:2-oxoglutarate aminotransferase, EC 2.6.1.42
   2-Oxoglutarate + L-Isoleucine ⇌ L-Glutamate + 3MOP  (cytosol)
   Genes: NZ_AP017367_1_1129919_1129038

4. 3-Methylcrotonoyl-CoA:carbon-dioxide ligase (ADP-forming), EC 6.4.1.4
   ATP + H2CO3 + Dimethylacryloyl-CoA → Phosphate + H+ + ADP + 3-Methylglutaconyl-CoA  (cytosol)
   Genes: NZ_AP017367_1_1117877_1116531